A KEGG organism pathway
Organism: Escherichia coli B REL606 (Prokaryotes > Bacteria > Enterobacteria > Escherichia) (part 1 of 3)
Projected from a reference pathway through KEGG orthologs, so not all of it need apply to this organism.

Reaction sequence 1:
(1) L-Glutamate <=> L-Glutamyl-tRNA(Glu). tRNA(Glu) + L-Glutamate + ATP <=> L-Glutamyl-tRNA(Glu) + Diphosphate + AMP (R05578, EC 6.1.1.17). Catalysed by glutamyl-tRNA synthetase: gltX (ECB_02306).
(2) L-Glutamyl-tRNA(Glu) <=> (S)-4-Amino-5-oxopentanoate. L-Glutamyl-tRNA(Glu) + NADPH + H+ <=> (S)-4-Amino-5-oxopentanoate + tRNA(Glu) + NADP+ (R04109, EC 1.2.1.70). Catalysed by glutamyl-tRNA reductase: hemA (ECB_01185).
(3) (S)-4-Amino-5-oxopentanoate <=> 5-Aminolevulinate. 5-Aminolevulinate <=> (S)-4-Amino-5-oxopentanoate (R02272, EC 5.4.3.8). Catalysed by glutamate-1-semialdehyde 2,1-aminomutase: hemL (ECB_00153).
(4) 5-Aminolevulinate <=> Porphobilinogen. 2 5-Aminolevulinate <=> Porphobilinogen + 2 H2O (R00036, EC 4.2.1.24). Catalysed by porphobilinogen synthase: hemB (ECB_00319).
(5) Porphobilinogen <=> Hydroxymethylbilane. 4 Porphobilinogen + H2O <=> Hydroxymethylbilane + 4 Ammonia (R00084, EC 2.5.1.61). Catalysed by hydroxymethylbilane synthase: hemC (ECB_03680).
(6) Hydroxymethylbilane <=> Uroporphyrinogen III. Hydroxymethylbilane <=> Uroporphyrinogen III + H2O (R03165, EC 4.2.1.75). Catalysed by uroporphyrinogen-III synthase: hemD (ECB_03679).
(7) Uroporphyrinogen III <=> Coproporphyrinogen III. Uroporphyrinogen III <=> Coproporphyrinogen III + 4 CO2 (R03197, EC 4.1.1.37). Catalysed by uroporphyrinogen decarboxylase: hemE (ECB_03874).
(8) Coproporphyrinogen III <=> Protoporphyrinogen IX. Coproporphyrinogen III + Oxygen <=> Protoporphyrinogen IX + 2 CO2 + 2 H2O (R03220, EC 1.3.3.3). Catalysed by coproporphyrinogen III oxidase: hemF (ECB_02336). Alternatively: Coproporphyrinogen III + 2 S-Adenosyl-L-methionine <=> Protoporphyrinogen IX + 2 CO2 + 2 L-Methionine + 2 5'-Deoxyadenosine (R06895, EC 1.3.98.3). Catalysed by oxygen-independent coproporphyrinogen III oxidase: hemN (ECB_03752).
(9) Protoporphyrinogen IX <=> Protoporphyrin. Protoporphyrinogen IX + 3 Quinone <=> Protoporphyrin + 3 Hydroquinone (R09489, EC 1.3.5.3). Catalysed by menaquinone-dependent protoporphyrinogen oxidase: hemG (ECB_03741).
(10) Protoporphyrin <=> Heme. Protoporphyrin + Fe2+ <=> Heme + 2 H+ (R00310, EC 4.98.1.1). Catalysed by protoporphyrin/coproporphyrin ferrochelatase: hemH (ECB_00426).

Reaction sequence 2:
(1) Pyruvate <=> (S)-2-Acetolactate. (S)-2-Acetolactate + CO2 <=> 2 Pyruvate (R00226, EC 2.2.1.6). Catalysed by acetolactate synthase I/II/III large subunit: ilvI (ECB_00079), ilvB (ECB_03555), ilvG (ECB_03646); acetolactate synthase I/III small subunit: ilvH (ECB_00080), ilvN (ECB_03554); acetolactate synthase II small subunit: ilvM (ECB_03647).
(2) (S)-2-Acetolactate <=> 3-Hydroxy-3-methyl-2-oxobutanoic acid (R05071, EC 1.1.1.86). Catalysed by ketol-acid reductoisomerase: ilvC (ECB_03652).
(3) 3-Hydroxy-3-methyl-2-oxobutanoic acid <=> (R)-2,3-Dihydroxy-3-methylbutanoate. (R)-2,3-Dihydroxy-3-methylbutanoate + NADP+ <=> 3-Hydroxy-3-methyl-2-oxobutanoic acid + NADPH + H+ (R04440, EC 1.1.1.86). Catalysed by ketol-acid reductoisomerase: ilvC.
- Alternative to steps 2-3: (S)-2-Acetolactate => (R)-2,3-Dihydroxy-3-methylbutanoate. (R)-2,3-Dihydroxy-3-methylbutanoate + NADP+ <=> (S)-2-Acetolactate + NADPH + H+ (R04439, EC 1.1.1.86). Catalysed by ketol-acid reductoisomerase: ilvC.
(4) (R)-2,3-Dihydroxy-3-methylbutanoate <=> 3-Methyl-2-oxobutanoic acid. (R)-2,3-Dihydroxy-3-methylbutanoate <=> 3-Methyl-2-oxobutanoic acid + H2O (R04441, EC 4.2.1.9). Catalysed by dihydroxy-acid dehydratase: ilvD (ECB_03649).
(5) 3-Methyl-2-oxobutanoic acid <=> L-Valine. L-Valine + 2-Oxoglutarate <=> 3-Methyl-2-oxobutanoic acid + L-Glutamate (R01214, EC 2.6.1.42). Catalysed by branched-chain amino acid aminotransferase: ilvE (ECB_03648).
(6) New starting compound: 2-Oxobutanoate <=> (S)-2-Aceto-2-hydroxybutanoate. Pyruvate + 2-Oxobutanoate <=> (S)-2-Aceto-2-hydroxybutanoate + CO2 (R08648, EC 2.2.1.6). Catalysed by acetolactate synthase I/II/III large subunit: ilvI, ilvB, ilvG; acetolactate synthase I/III small subunit: ilvH, ilvN; acetolactate synthase II small subunit: ilvM.
(7) (S)-2-Aceto-2-hydroxybutanoate <=> (R)-3-Hydroxy-3-methyl-2-oxopentanoate (R05069, EC 1.1.1.86). Catalysed by ketol-acid reductoisomerase: ilvC.
(8) (R)-3-Hydroxy-3-methyl-2-oxopentanoate <=> (R)-2,3-Dihydroxy-3-methylpentanoate. (R)-2,3-Dihydroxy-3-methylpentanoate + NADP+ <=> (R)-3-Hydroxy-3-methyl-2-oxopentanoate + NADPH + H+ (R05068, EC 1.1.1.86). Catalysed by ketol-acid reductoisomerase: ilvC.
(9) (R)-2,3-Dihydroxy-3-methylpentanoate <=> (S)-3-Methyl-2-oxopentanoic acid. (R)-2,3-Dihydroxy-3-methylpentanoate <=> (S)-3-Methyl-2-oxopentanoic acid + H2O (R05070, EC 4.2.1.9). Catalysed by dihydroxy-acid dehydratase: ilvD.
(10) (S)-3-Methyl-2-oxopentanoic acid <=> L-Isoleucine. L-Isoleucine + 2-Oxoglutarate <=> (S)-3-Methyl-2-oxopentanoic acid + L-Glutamate (R02199, EC 2.6.1.42). Catalysed by branched-chain amino acid aminotransferase: ilvE.

Reaction sequence 3:
(1) 5-Phospho-alpha-D-ribose 1-diphosphate <=> 1-(5-Phospho-D-ribosyl)-ATP. 1-(5-Phospho-D-ribosyl)-ATP + Diphosphate <=> ATP + 5-Phospho-alpha-D-ribose 1-diphosphate (R01071, EC 2.4.2.17). Catalysed by ATP phosphoribosyltransferase: hisG (ECB_01921).
(2) 1-(5-Phospho-D-ribosyl)-ATP <=> Phosphoribosyl-AMP. 1-(5-Phospho-D-ribosyl)-ATP + H2O <=> Phosphoribosyl-AMP + Diphosphate (R04035, EC 3.6.1.31). Catalysed by phosphoribosyl-AMP cyclohydrolase / phosphoribosyl-ATP pyrophosphohydrolase: hisI (ECB_01928).
(3) Phosphoribosyl-AMP <=> 5-(5-Phospho-D-ribosylaminoformimino)-1-(5-phosphoribosyl)-imidazole-4-carboxamide. Phosphoribosyl-AMP + H2O <=> 5-(5-Phospho-D-ribosylaminoformimino)-1-(5-phosphoribosyl)-imidazole-4-carboxamide (R04037, EC 3.5.4.19). Catalysed by phosphoribosyl-AMP cyclohydrolase / phosphoribosyl-ATP pyrophosphohydrolase: hisI.
(4) 5-(5-Phospho-D-ribosylaminoformimino)-1-(5-phosphoribosyl)-imidazole-4-carboxamide <=> N-(5'-Phospho-D-1'-ribulosylformimino)-5-amino-1-(5''-phospho-D-ribosyl)-4-imidazolecarboxamide (R04640, EC 5.3.1.16). Catalysed by phosphoribosylformimino-5-aminoimidazole carboxamide ribotide isomerase: hisA (ECB_01926).
(5) N-(5'-Phospho-D-1'-ribulosylformimino)-5-amino-1-(5''-phospho-D-ribosyl)-4-imidazolecarboxamide <=> D-erythro-1-(Imidazol-4-yl)glycerol 3-phosphate. N-(5'-Phospho-D-1'-ribulosylformimino)-5-amino-1-(5''-phospho-D-ribosyl)-4-imidazolecarboxamide + L-Glutamine <=> D-erythro-1-(Imidazol-4-yl)glycerol 3-phosphate + 1-(5'-Phosphoribosyl)-5-amino-4-imidazolecarboxamide + L-Glutamate (R04558, EC 4.3.2.10). Catalysed by imidazole glycerol-phosphate synthase subunit HisF: hisF (ECB_01927); imidazole glycerol-phosphate synthase subunit HisH: hisH (ECB_01925).
(6) D-erythro-1-(Imidazol-4-yl)glycerol 3-phosphate <=> 3-(Imidazol-4-yl)-2-oxopropyl phosphate. D-erythro-1-(Imidazol-4-yl)glycerol 3-phosphate <=> 3-(Imidazol-4-yl)-2-oxopropyl phosphate + H2O (R03457, EC 4.2.1.19). Catalysed by imidazoleglycerol-phosphate dehydratase / histidinol-phosphatase: hisB (ECB_01924).
(7) 3-(Imidazol-4-yl)-2-oxopropyl phosphate <=> L-Histidinol phosphate. L-Histidinol phosphate + 2-Oxoglutarate <=> 3-(Imidazol-4-yl)-2-oxopropyl phosphate + L-Glutamate (R03243, EC 2.6.1.9). Catalysed by histidinol-phosphate aminotransferase: hisC (ECB_01923).
(8) L-Histidinol phosphate <=> L-Histidinol. L-Histidinol phosphate + H2O <=> L-Histidinol + Orthophosphate (R03013, EC 3.1.3.15). Catalysed by imidazoleglycerol-phosphate dehydratase / histidinol-phosphatase: hisB.
(9) L-Histidinol <=> L-Histidinal. L-Histidinol + NAD+ <=> L-Histidinal + NADH + H+ (R03012, EC 1.1.1.23). Catalysed by histidinol dehydrogenase: hisD (ECB_01922).
(10) L-Histidinal <=> L-Histidine. L-Histidinal + H2O + NAD+ <=> L-Histidine + NADH + H+ (R01163, EC 1.1.1.23). Catalysed by histidinol dehydrogenase: hisD.

Reaction sequence 4:
(1) GTP <=> 2,5-Diamino-6-(5-phospho-D-ribosylamino)pyrimidin-4(3H)-one. GTP + 4 H2O <=> Formate + 2,5-Diamino-6-(5-phospho-D-ribosylamino)pyrimidin-4(3H)-one + 2 Orthophosphate (R00425, EC 3.5.4.25). Catalysed by GTP cyclohydrolase II: ribA (ECB_01254).
(2) 2,5-Diamino-6-(5-phospho-D-ribosylamino)pyrimidin-4(3H)-one <=> 5-Amino-6-(5'-phosphoribosylamino)uracil. 2,5-Diamino-6-(5-phospho-D-ribosylamino)pyrimidin-4(3H)-one + H2O <=> 5-Amino-6-(5'-phosphoribosylamino)uracil + Ammonia (R03459, EC 3.5.4.26). Catalysed by diaminohydroxyphosphoribosylaminopyrimidine deaminase / 5-amino-6-(5-phosphoribosylamino)uracil reductase: ribD (ECB_00362).
(3) 5-Amino-6-(5'-phosphoribosylamino)uracil <=> 5-Amino-6-(5'-phospho-D-ribitylamino)uracil. 5-Amino-6-(5'-phospho-D-ribitylamino)uracil + NADP+ <=> 5-Amino-6-(5'-phosphoribosylamino)uracil + NADPH + H+ (R03458, EC 1.1.1.193). Catalysed by diaminohydroxyphosphoribosylaminopyrimidine deaminase / 5-amino-6-(5-phosphoribosylamino)uracil reductase: ribD.
(4) 5-Amino-6-(5'-phospho-D-ribitylamino)uracil <=> 5-Amino-6-(1-D-ribitylamino)uracil. 5-Amino-6-(5'-phospho-D-ribitylamino)uracil + H2O <=> 5-Amino-6-(1-D-ribitylamino)uracil + Orthophosphate (R07280, EC 3.1.3.104). Catalysed by FMN hydrolase / 5-amino-6-(5-phospho-D-ribitylamino)uracil phosphatase: ybjI (ECB_00811); FMN hydrolase / 5-amino-6-(5-phospho-D-ribitylamino)uracil phosphatase: yigB (ECB_03688).
(5) New starting compound: D-Ribulose 5-phosphate <=> L-3,4-Dihydroxybutan-2-one 4-phosphate. D-Ribulose 5-phosphate <=> L-3,4-Dihydroxybutan-2-one 4-phosphate + Formate (R07281, EC 4.1.99.12). Catalysed by 3,4-dihydroxy 2-butanone 4-phosphate synthase: ribB (ECB_02913).
(6) 5-Amino-6-(1-D-ribitylamino)uracil + L-3,4-Dihydroxybutan-2-one 4-phosphate <=> 6,7-Dimethyl-8-(D-ribityl)lumazine. 5-Amino-6-(1-D-ribitylamino)uracil + L-3,4-Dihydroxybutan-2-one 4-phosphate <=> 6,7-Dimethyl-8-(D-ribityl)lumazine + 2 H2O + Orthophosphate (R04457, EC 2.5.1.78). Catalysed by 6,7-dimethyl-8-ribityllumazine synthase: ribH (ECB_00363).
(7) 6,7-Dimethyl-8-(D-ribityl)lumazine <=> Riboflavin. 2 6,7-Dimethyl-8-(D-ribityl)lumazine <=> Riboflavin + 5-Amino-6-(1-D-ribitylamino)uracil (R00066, EC 2.5.1.9). Catalysed by riboflavin synthase: ribC (ECB_01633).
(8) Riboflavin <=> FMN. ATP + Riboflavin <=> ADP + FMN (R00549, EC 2.7.1.26). Catalysed by riboflavin kinase / FMN adenylyltransferase: ribF (ECB_00029).
(9) FMN <=> FAD. ATP + FMN <=> Diphosphate + FAD (R00161, EC 2.7.7.2). Catalysed by riboflavin kinase / FMN adenylyltransferase: ribF.

Reaction sequence 5:
(1) Chorismate <=> Isochorismate (R01717, EC 5.4.4.2). Catalysed by isochorismate synthase: entC (ECB_00560); menaquinone-specific isochorismate synthase: menF (ECB_02192).
(2) Isochorismate <=> 2-Succinyl-5-enolpyruvyl-6-hydroxy-3-cyclohexene-1-carboxylate. Isochorismate + 2-Oxoglutarate <=> 2-Succinyl-5-enolpyruvyl-6-hydroxy-3-cyclohexene-1-carboxylate + CO2 (R08165, EC 2.2.1.9). Catalysed by 2-succinyl-5-enolpyruvyl-6-hydroxy-3-cyclohexene-1-carboxylate synthase: menD (ECB_02191).
(3) 2-Succinyl-5-enolpyruvyl-6-hydroxy-3-cyclohexene-1-carboxylate <=> (1R,6R)-6-Hydroxy-2-succinylcyclohexa-2,4-diene-1-carboxylate. 2-Succinyl-5-enolpyruvyl-6-hydroxy-3-cyclohexene-1-carboxylate <=> (1R,6R)-6-Hydroxy-2-succinylcyclohexa-2,4-diene-1-carboxylate + Pyruvate (R08166, EC 4.2.99.20). Catalysed by 2-succinyl-6-hydroxy-2,4-cyclohexadiene-1-carboxylate synthase: yfbB (ECB_02190).
(4) (1R,6R)-6-Hydroxy-2-succinylcyclohexa-2,4-diene-1-carboxylate <=> 2-Succinylbenzoate. 2-Succinylbenzoate + H2O <=> (1R,6R)-6-Hydroxy-2-succinylcyclohexa-2,4-diene-1-carboxylate (R04031, EC 4.2.1.113). Catalysed by o-succinylbenzoate synthase: menC (ECB_02188).
(5) 2-Succinylbenzoate <=> 2-Succinylbenzoyl-CoA. ATP + 2-Succinylbenzoate + CoA <=> AMP + Diphosphate + 2-Succinylbenzoyl-CoA (R04030, EC 6.2.1.26). Catalysed by o-succinylbenzoate---CoA ligase: menE (ECB_02187).
(6) 2-Succinylbenzoyl-CoA <=> 1,4-Dihydroxy-2-naphthoyl-CoA. 2-Succinylbenzoyl-CoA <=> 1,4-Dihydroxy-2-naphthoyl-CoA + H2O (R07263, EC 4.1.3.36). Catalysed by naphthoate synthase: menB (ECB_02189).
(7) 1,4-Dihydroxy-2-naphthoyl-CoA <=> 1,4-Dihydroxy-2-naphthoate. 1,4-Dihydroxy-2-naphthoyl-CoA + H2O <=> 1,4-Dihydroxy-2-naphthoate + CoA (R07262, EC 3.1.2.28). Catalysed by 1,4-dihydroxy-2-naphthoyl-CoA hydrolase: ydiI (ECB_01655).
(8) 1,4-Dihydroxy-2-naphthoate + all-trans-Polyprenyl diphosphate <=> Demethylmenaquinol. all-trans-Polyprenyl diphosphate + 1,4-Dihydroxy-2-naphthoate <=> Demethylmenaquinol + Diphosphate + CO2 (R10757, EC 2.5.1.74). Catalysed by 1,4-dihydroxy-2-naphthoate polyprenyltransferase: menA (ECB_03815).
(9) Demethylmenaquinol <=> Menaquinol. Demethylmenaquinol + S-Adenosyl-L-methionine <=> Menaquinol + S-Adenosyl-L-homocysteine (R09736, EC 2.1.1.163). Catalysed by demethylmenaquinone methyltransferase / 2-methoxy-6-polyprenyl-1,4-benzoquinol methylase: ubiE (ECB_03726).

Reaction sequence 6:
(1) Chorismate <=> 4-Hydroxybenzoate. 4-Hydroxybenzoate + Pyruvate <=> Chorismate (R01302, EC 4.1.3.40). Catalysed by chorismate lyase: ubiC (ECB_03911).
(2) 4-Hydroxybenzoate + all-trans-Polyprenyl diphosphate <=> 4-Hydroxy-3-polyprenylbenzoate. all-trans-Polyprenyl diphosphate + 4-Hydroxybenzoate <=> 4-Hydroxy-3-polyprenylbenzoate + Diphosphate (R05000, EC 2.5.1.39). Catalysed by 4-hydroxybenzoate polyprenyltransferase: ubiA (ECB_03912).
(3) 4-Hydroxy-3-polyprenylbenzoate <=> 2-Polyprenylphenol. 2-Polyprenylphenol + CO2 <=> 4-Hydroxy-3-polyprenylbenzoate (R04985, EC 4.1.1.98). Catalysed by 4-hydroxy-3-polyprenylbenzoate decarboxylase: ubiD (ECB_03734); flavin prenyltransferase: ubiX (ECB_02236).
(4) 2-Polyprenylphenol <=> 2-Polyprenyl-6-hydroxyphenol. 2-Polyprenylphenol + NADPH + H+ + Oxygen <=> 2-Polyprenyl-6-hydroxyphenol + NADP+ + H2O (R08768, EC 1.14.13.240). Catalysed by 2-polyprenylphenol 6-hydroxylase: visC (ECB_02738).
(5) 2-Polyprenyl-6-hydroxyphenol <=> 2-Polyprenyl-6-methoxyphenol. 2-Polyprenyl-6-hydroxyphenol + S-Adenosyl-L-methionine <=> 2-Polyprenyl-6-methoxyphenol + S-Adenosyl-L-homocysteine (R08769, EC 2.1.1.222). Catalysed by 2-polyprenyl-6-hydroxyphenyl methylase / 3-demethylubiquinone-9 3-methyltransferase: ubiG (ECB_02158).
(6) 2-Polyprenyl-6-methoxyphenol <=> 2-Methoxy-6-all-trans-polyprenyl-1,4-benzoquinol. 2-Polyprenyl-6-methoxyphenol + Oxygen <=> 2-Methoxy-6-all-trans-polyprenyl-1,4-benzoquinol + H2O (R12658, EC 1.14.13.-). Catalysed by 2-octaprenyl-6-methoxyphenol hydroxylase: ubiH (ECB_02739).
(7) 2-Methoxy-6-all-trans-polyprenyl-1,4-benzoquinol <=> 5-Methoxy-2-methyl-3-(all-trans-polyprenyl)benzene-1,4-diol. S-Adenosyl-L-methionine + 2-Methoxy-6-all-trans-polyprenyl-1,4-benzoquinol <=> S-Adenosyl-L-homocysteine + 5-Methoxy-2-methyl-3-(all-trans-polyprenyl)benzene-1,4-diol (R09737, EC 2.1.1.201). Catalysed by demethylmenaquinone methyltransferase / 2-methoxy-6-polyprenyl-1,4-benzoquinol methylase: ubiE.
(8) 5-Methoxy-2-methyl-3-(all-trans-polyprenyl)benzene-1,4-diol <=> 3-Demethylubiquinol. 5-Methoxy-2-methyl-3-(all-trans-polyprenyl)benzene-1,4-diol + Reduced acceptor + Oxygen <=> 3-Demethylubiquinol + Acceptor + H2O (R12067, EC 1.14.99.60). Catalysed by 3-demethoxyubiquinol 3-hydroxylase: ubiF (ECB_00630).
(9) 3-Demethylubiquinol <=> Ubiquinol. S-Adenosyl-L-methionine + 3-Demethylubiquinol <=> S-Adenosyl-L-homocysteine + Ubiquinol (R12657, EC 2.1.1.64). Catalysed by 2-polyprenyl-6-hydroxyphenyl methylase / 3-demethylubiquinone-9 3-methyltransferase: ubiG.

Reaction sequence 7:
(1) D-Glyceraldehyde 3-phosphate + Pyruvate <=> 1-Deoxy-D-xylulose 5-phosphate. Pyruvate + D-Glyceraldehyde 3-phosphate <=> 1-Deoxy-D-xylulose 5-phosphate + CO2 (R05636, EC 2.2.1.7). Catalysed by 1-deoxy-D-xylulose-5-phosphate synthase: dxs (ECB_00368).
(2) 1-Deoxy-D-xylulose 5-phosphate <=> 2-C-Methyl-D-erythritol 4-phosphate. 2-C-Methyl-D-erythritol 4-phosphate + NADP+ <=> 1-Deoxy-D-xylulose 5-phosphate + NADPH + H+ (R05688, EC 1.1.1.267). Catalysed by 1-deoxy-D-xylulose-5-phosphate reductoisomerase: ispC (ECB_00171).
(3) 2-C-Methyl-D-erythritol 4-phosphate <=> 4-(Cytidine 5'-diphospho)-2-C-methyl-D-erythritol. 2-C-Methyl-D-erythritol 4-phosphate + CTP <=> 4-(Cytidine 5'-diphospho)-2-C-methyl-D-erythritol + Diphosphate (R05633, EC 2.7.7.60). Catalysed by 2-C-methyl-D-erythritol 4-phosphate cytidylyltransferase: ispD (ECB_02597), ECB_02825.
(4) 4-(Cytidine 5'-diphospho)-2-C-methyl-D-erythritol <=> 2-Phospho-4-(cytidine 5'-diphospho)-2-C-methyl-D-erythritol. 4-(Cytidine 5'-diphospho)-2-C-methyl-D-erythritol + ATP <=> 2-Phospho-4-(cytidine 5'-diphospho)-2-C-methyl-D-erythritol + ADP (R05634, EC 2.7.1.148). Catalysed by 4-diphosphocytidyl-2-C-methyl-D-erythritol kinase: ispE (ECB_01183).
(5) 2-Phospho-4-(cytidine 5'-diphospho)-2-C-methyl-D-erythritol <=> 2-C-Methyl-D-erythritol 2,4-cyclodiphosphate. 2-Phospho-4-(cytidine 5'-diphospho)-2-C-methyl-D-erythritol <=> 2-C-Methyl-D-erythritol 2,4-cyclodiphosphate + CMP (R05637, EC 4.6.1.12). Catalysed by 2-C-methyl-D-erythritol 2,4-cyclodiphosphate synthase: ispF (ECB_02596).
(6) 2-C-Methyl-D-erythritol 2,4-cyclodiphosphate <=> 1-Hydroxy-2-methyl-2-butenyl 4-diphosphate. 2-C-Methyl-D-erythritol 2,4-cyclodiphosphate + 2 Reduced ferredoxin <=> 1-Hydroxy-2-methyl-2-butenyl 4-diphosphate + H2O + 2 Oxidized ferredoxin (R08689, EC 1.17.7.1). Catalysed by (E)-4-hydroxy-3-methylbut-2-enyl-diphosphate synthase: ispG (ECB_02407). Alternatively: 1-Hydroxy-2-methyl-2-butenyl 4-diphosphate + H2O + Oxidized flavodoxin <=> 2-C-Methyl-D-erythritol 2,4-cyclodiphosphate + Reduced flavodoxin (R10859, EC 1.17.7.3). Catalysed by (E)-4-hydroxy-3-methylbut-2-enyl-diphosphate synthase: ispG.
(7) 1-Hydroxy-2-methyl-2-butenyl 4-diphosphate <=> Isopentenyl diphosphate. 1-Hydroxy-2-methyl-2-butenyl 4-diphosphate + 2 Reduced ferredoxin + 2 H+ <=> Isopentenyl diphosphate + 2 Oxidized ferredoxin + H2O (R05884, EC 1.17.7.4). Catalysed by 4-hydroxy-3-methylbut-2-en-1-yl diphosphate reductase: ispH (ECB_00033).
(8) Isopentenyl diphosphate <=> Dimethylallyl diphosphate (R01123, EC 5.3.3.2). Catalysed by isopentenyl-diphosphate Delta-isomerase: idi (ECB_02721).

Reaction sequence 8:
(1) L-Glutamyl-tRNA(Glu) <=> (S)-4-Amino-5-oxopentanoate. Reaction R04109 (hemA), as in step 2 of reaction sequence 1.
(2) (S)-4-Amino-5-oxopentanoate <=> 5-Aminolevulinate. Reaction R02272 (hemL), as in step 3 of reaction sequence 1.
(3) 5-Aminolevulinate <=> Porphobilinogen. Reaction R00036 (hemB), as in step 4 of reaction sequence 1.
(4) Porphobilinogen <=> Hydroxymethylbilane. Reaction R00084 (hemC), as in step 5 of reaction sequence 1.
(5) Hydroxymethylbilane <=> Uroporphyrinogen III. Reaction R03165 (hemD), as in step 6 of reaction sequence 1.
(6) Uroporphyrinogen III <=> Precorrin 2. 2 S-Adenosyl-L-methionine + Uroporphyrinogen III <=> 2 S-Adenosyl-L-homocysteine + Precorrin 2 (R03194, EC 2.1.1.107). Catalysed by uroporphyrin-III C-methyltransferase / precorrin-2 dehydrogenase / sirohydrochlorin ferrochelatase: cysG (ECB_03219); uroporphyrin-III C-methyltransferase: hemX (ECB_03678).
(7) Precorrin 2 <=> Sirohydrochlorin. Precorrin 2 + NAD+ <=> Sirohydrochlorin + NADH + H+ (R03947, EC 1.3.1.76). Catalysed by uroporphyrin-III C-methyltransferase / precorrin-2 dehydrogenase / sirohydrochlorin ferrochelatase: cysG.
(8) Sirohydrochlorin <=> Siroheme. Siroheme + 2 H+ <=> Fe2+ + Sirohydrochlorin (R02864, EC 4.99.1.4). Catalysed by uroporphyrin-III C-methyltransferase / precorrin-2 dehydrogenase / sirohydrochlorin ferrochelatase: cysG.

Reaction sequence 9:
(1) Chorismate <=> 4-Hydroxybenzoate. Reaction R01302 (ubiC), as in step 1 of reaction sequence 6.
(2) 4-Hydroxybenzoate + all-trans-Polyprenyl diphosphate <=> 4-Hydroxy-3-polyprenylbenzoate. Reaction R05000 (ubiA), as in step 2 of reaction sequence 6.
(3) 4-Hydroxy-3-polyprenylbenzoate <=> 2-Polyprenylphenol. Reaction R04985 (ubiD, ubiX), as in step 3 of reaction sequence 6.
(4) 2-Polyprenylphenol <=> 2-Polyprenyl-6-hydroxyphenol. 2-Polyprenylphenol + Prephenate + Acceptor <=> 2-Polyprenyl-6-hydroxyphenol + Phenylpyruvate + CO2 + Reduced acceptor (R13439, EC 1.97.1.15). Catalysed by 2-(all-trans-polyprenyl)phenol 6-hydroxylase (prephenate) UbiU: yhbU (ECB_03025); 2-(all-trans-polyprenyl)phenol 6-hydroxylase (prephenate) UbiV: yhbV (ECB_03026).
(5) 2-Polyprenyl-6-hydroxyphenol <=> 2-Polyprenyl-6-methoxyphenol. Reaction R08769 (ubiG), as in step 5 of reaction sequence 6.
(6) 2-Polyprenyl-6-methoxyphenol <=> 2-Methoxy-6-all-trans-polyprenyl-1,4-benzoquinol. 2-Polyprenyl-6-methoxyphenol + Prephenate + Acceptor <=> 2-Methoxy-6-all-trans-polyprenyl-1,4-benzoquinol + Phenylpyruvate + CO2 + Reduced acceptor (R13440, EC 1.97.1.15). Catalysed by 2-(all-trans-polyprenyl)phenol 6-hydroxylase (prephenate) UbiU: yhbU; 2-(all-trans-polyprenyl)phenol 6-hydroxylase (prephenate) UbiV: yhbV.
(7) 2-Methoxy-6-all-trans-polyprenyl-1,4-benzoquinol <=> 5-Methoxy-2-methyl-3-(all-trans-polyprenyl)benzene-1,4-diol. Reaction R09737 (ubiE), as in step 7 of reaction sequence 6.
(8) 5-Methoxy-2-methyl-3-(all-trans-polyprenyl)benzene-1,4-diol <=> 3-Demethylubiquinol. 5-Methoxy-2-methyl-3-(all-trans-polyprenyl)benzene-1,4-diol + Prephenate + Acceptor <=> 3-Demethylubiquinol + Phenylpyruvate + CO2 + Reduced acceptor (R13441, EC 1.97.1.15). Catalysed by 2-(all-trans-polyprenyl)phenol 6-hydroxylase (prephenate) UbiU: yhbU; 2-(all-trans-polyprenyl)phenol 6-hydroxylase (prephenate) UbiV: yhbV.
(9) 3-Demethylubiquinol <=> Ubiquinol. Reaction R12657 (ubiG), as in step 9 of reaction sequence 6.

Reaction sequence 10:
(1) Phosphoenolpyruvate + D-Erythrose 4-phosphate <=> 2-Dehydro-3-deoxy-D-arabino-heptonate 7-phosphate. Phosphoenolpyruvate + D-Erythrose 4-phosphate + H2O <=> 2-Dehydro-3-deoxy-D-arabino-heptonate 7-phosphate + Orthophosphate (R01826, EC 2.5.1.54). Catalysed by 3-deoxy-7-phosphoheptulonate synthase: aroG (ECB_00707), aroH (ECB_01673), aroF (ECB_02490).
(2) 2-Dehydro-3-deoxy-D-arabino-heptonate 7-phosphate <=> 3-Dehydroquinate. 2-Dehydro-3-deoxy-D-arabino-heptonate 7-phosphate <=> 3-Dehydroquinate + Orthophosphate (R03083, EC 4.2.3.4). Catalysed by 3-dehydroquinate synthase: aroB (ECB_03241).
(3) 3-Dehydroquinate <=> 3-Dehydroshikimate. 3-Dehydroquinate <=> 3-Dehydroshikimate + H2O (R03084, EC 4.2.1.10). Catalysed by 3-dehydroquinate dehydratase I: aroD (ECB_01662).
(4) 3-Dehydroshikimate <=> Shikimate. Shikimate + NADP+ <=> 3-Dehydroshikimate + NADPH + H+ (R02413, EC 1.1.1.25, 1.1.1.282). Catalysed by shikimate dehydrogenase: aroE (ECB_03132); quinate/shikimate dehydrogenase: ydiB (ECB_01661).
(5) Shikimate <=> Shikimate 3-phosphate. ATP + Shikimate <=> ADP + Shikimate 3-phosphate (R02412, EC 2.7.1.71). Catalysed by shikimate kinase: aroL (ECB_00335), aroK (ECB_03242).
(6) Shikimate 3-phosphate <=> 5-O-(1-Carboxyvinyl)-3-phosphoshikimate. Phosphoenolpyruvate + Shikimate 3-phosphate <=> Orthophosphate + 5-O-(1-Carboxyvinyl)-3-phosphoshikimate (R03460, EC 2.5.1.19). Catalysed by 3-phosphoshikimate 1-carboxyvinyltransferase: aroA (ECB_00912).
(7) 5-O-(1-Carboxyvinyl)-3-phosphoshikimate <=> Chorismate. 5-O-(1-Carboxyvinyl)-3-phosphoshikimate <=> Chorismate + Orthophosphate (R01714, EC 4.2.3.5). Catalysed by chorismate synthase: aroC (ECB_02254).

Reaction sequence 11:
(1) Chorismate <=> Anthranilate. Chorismate + Ammonia <=> Anthranilate + Pyruvate + H2O (R00985, EC 4.1.3.27). Catalysed by anthranilate synthase component I: trpE (ECB_01238); anthranilate synthase/phosphoribosyltransferase: trpD (ECB_01237). Alternatively: Chorismate + L-Glutamine <=> Anthranilate + Pyruvate + L-Glutamate (R00986, EC 4.1.3.27). Catalysed by anthranilate synthase component I: trpE; anthranilate synthase/phosphoribosyltransferase: trpD.
(2) Anthranilate <=> N-(5-Phospho-D-ribosyl)anthranilate. N-(5-Phospho-D-ribosyl)anthranilate + Diphosphate <=> Anthranilate + 5-Phospho-alpha-D-ribose 1-diphosphate (R01073, EC 2.4.2.18). Catalysed by anthranilate synthase/phosphoribosyltransferase: trpD.
(3) N-(5-Phospho-D-ribosyl)anthranilate <=> 1-(2-Carboxyphenylamino)-1-deoxy-D-ribulose 5-phosphate (R03509, EC 5.3.1.24). Catalysed by indole-3-glycerol phosphate synthase / phosphoribosylanthranilate isomerase: trpC (ECB_01236).
(4) 1-(2-Carboxyphenylamino)-1-deoxy-D-ribulose 5-phosphate <=> Indoleglycerol phosphate. 1-(2-Carboxyphenylamino)-1-deoxy-D-ribulose 5-phosphate <=> Indoleglycerol phosphate + CO2 + H2O (R03508, EC 4.1.1.48). Catalysed by indole-3-glycerol phosphate synthase / phosphoribosylanthranilate isomerase: trpC.
(5) Indoleglycerol phosphate <=> L-Tryptophan. L-Serine + Indoleglycerol phosphate <=> L-Tryptophan + D-Glyceraldehyde 3-phosphate + H2O (R02722, EC 4.2.1.20). Catalysed by tryptophan synthase alpha chain: trpA (ECB_01234); tryptophan synthase beta chain: trpB (ECB_01235).

Reaction sequence 12:
(1) Acetyl-CoA + Oxaloacetate <=> Citrate. Citrate + CoA <=> Acetyl-CoA + H2O + Oxaloacetate (R00351, EC 2.3.3.1, 2.3.3.5). Catalysed by citrate synthase: gltA (ECB_00680); 2-methylcitrate synthase: prpC (ECB_00287).
(2) Citrate <=> cis-Aconitate. Citrate <=> cis-Aconitate + H2O (R01325, EC 4.2.1.3). Catalysed by aconitate hydratase: ybhJ (ECB_00724), acnA (ECB_01253); aconitate hydratase 2 / 2-methylisocitrate dehydratase: acnB (ECB_00117).
(3) cis-Aconitate <=> Isocitrate. Isocitrate <=> cis-Aconitate + H2O (R01900, EC 4.2.1.3). Catalysed by aconitate hydratase: ybhJ, acnA; aconitate hydratase 2 / 2-methylisocitrate dehydratase: acnB.
(4) Isocitrate <=> Glyoxylate. Isocitrate <=> Succinate + Glyoxylate (R00479, EC 4.1.3.1). Catalysed by isocitrate/methylisocitrate lyase: aceA (ECB_03887).
(5) Acetyl-CoA + Glyoxylate <=> (S)-Malate. (S)-Malate + CoA <=> Acetyl-CoA + H2O + Glyoxylate (R00472, EC 2.3.3.9). Catalysed by malate synthase: glcB (ECB_02844), aceB (ECB_03886).
(6) (S)-Malate <=> Oxaloacetate. (S)-Malate + NAD+ <=> Oxaloacetate + NADH + H+ (R00342, EC 1.1.1.37). Catalysed by malate dehydrogenase: mdh (ECB_03096).

Reaction sequence 13:
(1) L-Aspartate <=> 4-Phospho-L-aspartate. ATP + L-Aspartate <=> ADP + 4-Phospho-L-aspartate (R00480, EC 2.7.2.4). Catalysed by aspartate kinase: lysC (ECB_03896); bifunctional aspartokinase / homoserine dehydrogenase 1: thrA (ECB_00002); bifunctional aspartokinase / homoserine dehydrogenase 2: metL (ECB_03826).
(2) 4-Phospho-L-aspartate <=> L-Aspartate 4-semialdehyde. L-Aspartate 4-semialdehyde + Orthophosphate + NADP+ <=> 4-Phospho-L-aspartate + NADPH + H+ (R02291, EC 1.2.1.11). Catalysed by aspartate-semialdehyde dehydrogenase: asd (ECB_03285).
(3) L-Aspartate 4-semialdehyde <=> L-Homoserine. L-Homoserine + NAD+ <=> L-Aspartate 4-semialdehyde + NADH + H+ (R01773, EC 1.1.1.3). Catalysed by bifunctional aspartokinase / homoserine dehydrogenase 1: thrA; bifunctional aspartokinase / homoserine dehydrogenase 2: metL. Alternatively: L-Homoserine + NADP+ <=> L-Aspartate 4-semialdehyde + NADPH + H+ (R01775, EC 1.1.1.3). Catalysed by bifunctional aspartokinase / homoserine dehydrogenase 1: thrA; bifunctional aspartokinase / homoserine dehydrogenase 2: metL.
(4) L-Homoserine <=> O-Phospho-L-homoserine. ATP + L-Homoserine <=> ADP + O-Phospho-L-homoserine (R01771, EC 2.7.1.39). Catalysed by homoserine kinase: thrB (ECB_00003).
(5) O-Phospho-L-homoserine <=> L-Threonine. O-Phospho-L-homoserine + H2O <=> L-Threonine + Orthophosphate (R01466, EC 4.2.3.1). Catalysed by threonine synthase: thrC (ECB_00004).

Reaction sequence 14:
(1) L-Valine <=> 3-Methyl-2-oxobutanoic acid. Reaction R01214 (ilvE), as in step 5 of reaction sequence 2.
(2) 3-Methyl-2-oxobutanoic acid <=> 2-Dehydropantoate. 5,10-Methylenetetrahydrofolate + 3-Methyl-2-oxobutanoic acid + H2O <=> Tetrahydrofolate + 2-Dehydropantoate (R01226, EC 2.1.2.11). Catalysed by 3-methyl-2-oxobutanoate hydroxymethyltransferase: panB (ECB_00133).
(3) 2-Dehydropantoate <=> (R)-Pantoate. (R)-Pantoate + NADP+ <=> 2-Dehydropantoate + NADPH + H+ (R02472, EC 1.1.1.169). Catalysed by 2-dehydropantoate 2-reductase: apbA (ECB_00373).

This pathway is Biosynthesis of secondary metabolites - Escherichia coli B REL606.
KEGG pathway ebr01110
Class: Pathway map
